One subsystem of AGORA2 Klebsiella pneumoniae KCTC 2242, a genome-scale metabolic model of Klebsiella pneumoniae KCTC 2242, version 2.01: 3 reactions and 5 genes.
Reactions are grouped by the subsystem they have in other AGORA2 strains.

1. 6, 7-Dihydropteridine Reductase, EC 1.5.1.34
   6,7-dihydrobiopterin + proton + Nicotinamide adenine dinucleotide - reduced → Nicotinamide adenine dinucleotide + 5,6,7,8-tetrahydrobiopterin  (cytoplasm)
   Genes: KPN2242_RS05915
   MetaNetX MNXR97436

2. GTP Cyclohydrolase I, EC 3.5.4.16
   GTP + Water → 7,8-dihydroneopterin 3-triphosphate(4-) + Formate + proton  (cytoplasm)
   Genes: KPN2242_RS16710 or KPN2242_RS26555 or KPN2242_RS16525 or WP_004899487.1
   Rhea 17476; KEGG R00424; MetaNetX MNXR100453

3. NADPH:6, 7-Dihydropteridine Oxidoreductase Ec:1.5.1.34
   6,7-dihydrobiopterin + proton + Nicotinamide adenine dinucleotide phosphate - reduced → Nicotinamide adenine dinucleotide phosphate + 5,6,7,8-tetrahydrobiopterin  (cytoplasm)
   Genes: KPN2242_RS05915
   MetaNetX MNXR105334

Subsystem: Tetrahydrobiopterin metabolism